One subsystem of AGORA2 Escherichia coli KTE144, a genome-scale metabolic model of Escherichia coli KTE144, version 2.01: 13 reactions and 22 genes.

- L-alanine ⇌ D-alanine in the cytosol. Alanine Racemase (EC 5.1.1.1), encoded by 1182724.3.997.peg or 1182724.3.4038.peg.
- 2 D-alanine + ATP → ADP + D-Alanyl-D-alanine + H+ + phosphate in the cytosol. D-alanine--D-alanine ligase (EC 6.3.2.4), no gene assigned.
- D-alanine + FAD + H2O → FADH2 + Ammonium + Pyruvate in the cytosol. D-Amino acid dehydrogenase (EC 1.4.99.1), encoded by A1YY_RS17355 or WP_001599726.1.
- N-acetyl-L-aspartate(2-) + H2O → Acetate + L-aspartate in the cytosol. N-Acetyl-L-Aspartate Amidohydrolase (EC 3.5.1.15), encoded by A1YY_RS14375.
- L-aspartate + ATP + L-citrulline → AMP + N(omega)-(L-Arginino)succinate + H+ + Diphosphate in the cytosol. Argininosuccinate Synthase (EC 6.3.4.5), encoded by 1182724.3.3123_23.peg.
- N(omega)-(L-Arginino)succinate ⇌ L-arginine + Fumarate in the cytosol. Argininosuccinate Lyase (EC 4.3.2.1), encoded by 1182724.3.3945_26.peg or 1182724.3.959_25.peg.
- L-aspartate + ATP + L-glutamine + H2O → AMP + L-asparagine + L-glutamate + H+ + Diphosphate in the cytosol. Asparagine Synthase (Glutamine-Hydrolysing) (EC 6.3.5.4), encoded by 1182724.3.481_11.peg or 1182724.3.482_11.peg.
- L-aspartate + ATP + Ammonium ⇌ ADP + L-asparagine + H+ + phosphate in the cytosol. L Aspartate ammonia ligase ADP forming, encoded by A1YY_RS08125.
- L-asparagine + H2O → L-aspartate + Ammonium in the cytosol. L-Asparagine Amidohydrolase / Cyanoamino Acid Metabolism / Nitrogen Metabolism Ec:3.5.1.1 Ec:3.5.1.38, encoded by 1182724.3.1620_16.peg or 1182724.3.2879_15.peg.
- L-aspartate + ATP + Ammonium → AMP + L-asparagine + H+ + Diphosphate in the cytosol. asparagine synthetase (EC 6.3.1.1), encoded by 1182724.3.3734.peg.
- L-aspartate → Fumarate + Ammonium in the cytosol. L-aspartase (EC 4.3.1.1), encoded by WP_000069437.1 or A1YY_RS02420.
- 2-Oxoglutarate + L-aspartate ⇌ L-glutamate + Oxaloacetate in the cytosol. Aspartate Transaminase (EC 2.6.1.1), encoded by 1182724.3.1306.peg or 1182724.3.2577.peg or 1182724.3.4311.peg or 1182724.3.750.peg.
- threo-3-Hydroxy-L-aspartate ⇌ Ammonium + Oxaloacetate in the cytosol. threo-3-hydroxy-L-aspartate ammonia-lyase, encoded by WP_000695025.1 or A1YY_RS19500.

Genes: 1182724.3.997.peg, 1182724.3.4038.peg, 1182724.3.3945_26.peg, 1182724.3.959_25.peg, 1182724.3.3123_23.peg, 1182724.3.481_11.peg, 1182724.3.482_11.peg, 1182724.3.3734.peg, A1YY_RS08125, WP_000069437.1, A1YY_RS02420, 1182724.3.1306.peg, 1182724.3.2577.peg, 1182724.3.4311.peg, 1182724.3.750.peg, A1YY_RS17355, WP_001599726.1, A1YY_RS14375, WP_000695025.1, A1YY_RS19500, 1182724.3.1620_16.peg, 1182724.3.2879_15.peg

Subsystem: Alanine and aspartate metabolism